Lactobacillus dextrinicus DSM 20335 (Tjmoutinho/Lactobacillus): genome-scale metabolic model of Lapidilactobacillus dextrinicus DSM 20335
File 1423738.3.xml in the GitHub repository Tjmoutinho/Lactobacillus.

The model has 874 reactions, 943 metabolites and 408 genes. Metabolites by compartment: cytosol 855, extracellular 88.
The model file names no subsystems; reactions are grouped by the subsystem or pathway that their identifiers have in BiGG, VMH, KEGG or MetaCyc, so a group may be only a fragment of its pathway.

Subsystems (reactions, genes):
- Reactions with no subsystem: 243, 174
- Transport: 89, 62
- Exchange and demand reactions: 89, 0
- Purine metabolism: 50, 37
- Pyrimidine metabolism: 38, 37
- Glycolysis / Gluconeogenesis: 19, 22
- Galactose metabolism: 16, 12
- Pentose phosphate pathway: 16, 17
- Porphyrin and chlorophyll metabolism: 15, 3
- Pantothenate and CoA biosynthesis: 11, 6
- Amino sugar and nucleotide sugar metabolism: 11, 12
- One carbon pool by folate: 10, 8
- Nicotinate and nicotinamide metabolism: 10, 8
- Glycine, serine and threonine metabolism: 9, 9
- Glycerophospholipid metabolism: 9, 9
- Terpenoid backbone biosynthesis: 9, 10
- Folate biosynthesis: 8, 3
- Starch and sucrose metabolism: 8, 9
- Pyruvate metabolism: 8, 9
- Peptidoglycan biosynthesis: 7, 5
- Propanoate metabolism: 7, 7
- Cysteine and methionine metabolism: 7, 6
- Fructose and mannose metabolism: 7, 7
- Pentose and glucuronate interconversions: 7, 7
- Alanine, aspartate and glutamate metabolism: 6, 5
- Fatty acid elongation: 6, 1
- Anthocyanin biosynthesis: 6, 1
- Ubiquinone and other terpenoid-quinone biosynthesis: 6, 0
- Sphingolipid metabolism: 5, 5
- Arginine and proline metabolism: 5, 3
- Phenylalanine, tyrosine and tryptophan biosynthesis: 5, 5
- Thiamine metabolism: 5, 4
- Primary bile acid biosynthesis: 4, 1
- Streptomycin biosynthesis: 4, 5
- Retinol metabolism: 4, 3
- Histidine metabolism: 4, 4
- Glutathione metabolism: 4, 4
- Valine, leucine and isoleucine degradation: 4, 1
- Glycerolipid metabolism: 4, 5
- Taurine and hypotaurine metabolism: 3, 4
- Glyoxylate and dicarboxylate metabolism: 3, 2
- Chloroalkane and chloroalkene degradation: 3, 3
- Lysine biosynthesis: 3, 0
- Drug metabolism - cytochrome P450: 3, 2
- D-Glutamine and D-glutamate metabolism: 3, 3
- Methane metabolism: 2, 3
- Vitamin B6 metabolism: 2, 1
- Ascorbate and aldarate metabolism: 2, 3
- Inositol phosphate metabolism: 2, 1
- Fatty Acid Degradation: 2, 3
- Steroid biosynthesis: 2, 1
- Riboflavin metabolism: 2, 1
- Carbon fixation in photosynthetic organisms: 2, 2
- Arachidonic acid metabolism: 2, 1
- Ether lipid metabolism: 2, 1
- superpathway of chorismate metabolism: 2, 1
- Lysine degradation: 2, 1
- Butanoate metabolism: 2, 2
- Naphthalene degradation: 2, 2
- D-Alanine metabolism: 2, 2
- Fatty acid biosynthesis: 2, 1
- Carotenoid biosynthesis: 2, 2
- Glycosphingolipid biosynthesis - ganglio series: 2, 2
- long-chain fatty acid activation: 2, 1
- Drug metabolism - other enzymes: 2, 2
- Tyrosine metabolism: 2, 4
- glycine betaine biosynthesis IV (from glycine): 2, 0
- (aminomethyl)phosphonate degradation: 1, 1
- beta-Alanine metabolism: 1, 1
- Phosphonate and phosphinate metabolism: 1, 1
- pyruvate fermentation to opines: 1, 2
- Phenylalanine metabolism: 1, 1
- fructan biosynthesis: 1, 1
- glycerol degradation I: 1, 1
- citrate lyase activation: 1, 1
- Clavulanic acid biosynthesis: 1, 2
- Synthesis and degradation of ketone bodies: 1, 1
- succinoglycan biosynthesis: 1, 1
- superoxide radicals degradation: 1, 1
- rubber biosynthesis: 1, 1
- Nitrogen metabolism: 1, 1
- sophoraflavanone G biosynthesis: 1, 1
- heterolactic fermentation: 1, 2
- ATP biosynthesis: 1, 4
- Lipopolysaccharide biosynthesis: 1, 1
- superpathway of methylglyoxal degradation: 1, 1
- aerobic respiration I (cytochrome c): 1, 1
- dibenzothiophene desulfurization: 1, 2
- lactose degradation II: 1, 1
- Cyanoamino acid metabolism: 1, 1
- Metabolism of xenobiotics by cytochrome P450: 1, 2
- Sesquiterpenoid and triterpenoid biosynthesis: 1, 1
- Atrazine degradation: 1, 2
- C5-Branched dibasic acid metabolism: 1, 1
- sedoheptulose bisphosphate bypass: 1, 2
- pentose phosphate pathway (oxidative branch) I: 1, 1
- 2'-deoxymugineic acid phytosiderophore biosynthesis: 1, 1
- superpathway of pentose and pentitol degradation: 1, 1
- L-isoleucine degradation I: 1, 0
- Benzoate degradation: 1, 0
- L-leucine degradation I: 1, 0
- enterobacterial common antigen biosynthesis: 1, 0
- heptadecane biosynthesis: 1, 0
- poly(ribitol phosphate) wall teichoic acid biosynthesis I (B. subtilis): 1, 0

Biomass reaction GramPositiveBiomass auto biomass: 41.2914 ATP + 0.00793966 NAD + 0.00793966 NADP + 0.00793966 CoA + 0.00793966 FAD + 0.00793966 Pyridoxal phosphate + 0.00793966 S-Adenosyl-L-methionine + 0.261005 L-Glutamate + 0.00793966 Heme + 0.00793966 Mn2+ + 0.409331 Glycine + 0.00793966 Zn2+ + 0.267561 L-Alanine + 0.0424026 GTP + 0.323695 L-Lysine + 0.148326 L-Aspartate + 0.00793966 GSH + 0.00793966 Sulfate + 0.193398 L-Arginine + 0.0261242 CTP + 0.261005 L-Glutamine + 0.216753 L-Serine + 0.00793966 TPP + 0.00793966 Cu2+ + 0.113498 L-Methionine + 0.0282247 UTP + 0.00793966 Ca2+ + 0.0544956 L-Tryptophan + 0.176189 L-Phenylalanine + 41.257 H+ + 0.11104 L-Tyrosine + 0.056954 L-Cysteine + 0.00793966 Tetrahydrofolate + 0.00793966 Cl- + 0.34746 L-Leucine + 0.0166501 dATP + 0.00793966 Putrescine + 0.0819482 L-Histidine + 0.161028 L-Proline + 0.148326 L-Asparagine + 0.00793966 Co2+ + 0.307716 L-Valine + 0.186842 L-Threonine + 0.00793966 Calomide + 0.00793966 10-Formyltetrahydrofolate + 0.00793966 K+ + 0.00793966 Riboflavin + 0.0102266 dGTP + 0.00793966 Mg + 0.00793966 Spermidine + 0.270429 L-Isoleucine + 0.00793966 5-Methyltetrahydrofolate + 0.0102266 dCTP + 0.0166501 TTP + 0.00793966 Siroheme + 0.00180606 Bactoprenyl diphosphate + 0.00793966 Fe2+ + 0.00793966 fe3 + 0.00180606 tcam + 0.00793966 ACP + 0.00793966 2-Demethylmenaquinone 8 + 0.00793966 Menaquinone 8 + 0.00858713 phosphatidylethanolamine dioctadecanoyl + 0.00858713 Phosphatidylglycerol dioctadecanoyl + 0.00793966 Ubiquinone-8 + 0.00180606 Peptidoglycan polymer (n subunits) + 0.00180606 glycerol teichoic acid (n=45), linked, unsubstituted + 0.00180606 glycerol teichoic acid (n=45), linked, D-ala substituted + 0.00180606 glycerol teichoic acid (n=45), linked, glucose substituted + 0.00858713 Diisoheptadecanoylphosphatidylethanolamine + 0.00858713 Dianteisoheptadecanoylphosphatidylethanolamine + 0.00858713 Diisoheptadecanoylphosphatidylglycerol + 0.00858713 Dianteisoheptadecanoylphosphatidylglycerol + 0.00180606 Stearoyllipoteichoic acid (n=24), linked, unsubstituted + 0.00180606 Isoheptadecanoyllipoteichoic acid (n=24), linked, unsubstituted + 0.00180606 Anteisoheptadecanoyllipoteichoic acid (n=24), linked, unsubstituted + 0.00180606 Stearoyllipoteichoic acid (n=24), linked, glucose substituted + 0.00180606 Isoheptadecanoyllipoteichoic acid (n=24), linked, glucose substituted + 0.00180606 Anteisoheptadecanoyllipoteichoic acid (n=24), linked, glucose substituted + 0.00180606 Stearoyllipoteichoic acid (n=24), linked, N-acetyl-D-glucosamine + 0.00180606 Isoheptadecanoyllipoteichoic acid (n=24), linked, N-acetyl-D-glucosamine + 0.00180606 Anteisoheptadecanoyllipoteichoic acid (n=24), linked, N-acetyl-D-glucosamine + 0.00180606 Stearoyllipoteichoic acid (n=24), linked, D-alanine substituted + 0.00180606 Isoheptadecanoyllipoteichoic acid (n=24), linked, D-alanine substituted + 0.00180606 Anteisoheptadecanoyllipoteichoic acid (n=24), linked, D-alanine substituted + 0.00858713 Stearoylcardiolipin (B. subtilis) + 0.00858713 Isoheptadecanoylcardiolipin (B. subtilis) + 0.00858713 Anteisoheptadecanoylcardiolipin (B. subtilis) + Protein biosynthesis + DNA replication + RNA transcription => 45.354 H2O + 41.257 ADP + 41.2491 Phosphate + 0.1849 PPi + 0.00793966 Dimethylbenzimidazole + 0.00793966 Cobinamide + Biomass + 0.00793966 apo-ACP + 0.00722423 Peptidoglycan polymer (n-1 subunits)